Methane metabolism in Clostridium sp. 27_14
Subsystem of 1896979.0 (lanl/friendlyNets), a genome-scale metabolic model of Clostridium sp. 27_14. It holds 3 reactions and 2 genes.
The model file names no subsystems; reactions are grouped by the subsystem or pathway that their identifiers have in BiGG, VMH, KEGG or MetaCyc, so a group may be only a fragment of its pathway.

1. ATP:D-fructose-6-phosphate 1-phosphotransferase (rxn00545_c0), EC 2.7.1.11
   D-fructose-6-phosphate + ATP → D-fructose-1,6-bisphosphate + ADP + H+  (cytosol)
   Genes: OKZ78383.1

2. D-fructose-1,6-bisphosphate D-glyceraldehyde-3-phosphate-lyase (glycerone-phosphate-forming) (rxn00786_c0), EC 4.1.2.13
   D-fructose-1,6-bisphosphate ⇌ Glycerone-phosphate + Glyceraldehyde3-phosphate  (cytosol)
   Genes: OKZ77600.1

3. S-(hydroxymethyl)glutathione synthase (rxn04791_c0), EC 4.4.1.22
   Formaldehyde + GSH ⇌ S-(Hydroxymethyl)glutathione  (cytosol)

Genes: OKZ78383.1, OKZ77600.1